One subsystem of 419015.54 (emmamglass/ProbioticsAndWomensHealth), a genome-scale metabolic model of Alloscardovia omnicolens: 6 reactions and 2 genes.
The model file names no subsystems; reactions are grouped by the subsystem or pathway that their identifiers have in BiGG, VMH, KEGG or MetaCyc, so a group may be only a fragment of its pathway.
Gene identifiers with a prefix, such as llu:AKJ09_01258, appear to be sequence matches in KEGG and can belong to other species.

1. 4-carboxymethylenebut-2-en-4-olide lactonohydrolase, EC 3.1.1.45
   trans-4-Carboxymethylenebut-2-en-4-olide + H2O ⇌ Maleylacetate + H+  (cytosol)
   Genes: llu:AKJ09_01258

2. 4-Carboxymethylenebut-2-en-4-olide lactonohydrolase, EC 3.1.1.45
   4-Carboxymethylenebut-2-en-4-olide + H2O ⇌ H+ + Maleylacetate  (cytosol)
   Genes: llu:AKJ09_01258

3. 4-carboxymethylenebut-2-en-4-olide lactonohydrolase, EC 3.1.1.45
   2,5-Dichloro-carboxymethylenebut-2-en-4-olide + H2O → 2,5-Dichloro-4-oxohex-2-enedioate + H+  (cytosol)
   Genes: llu:AKJ09_01258

4. 2,3,5-trichlorodienelactone lactonohydrolase, EC 3.1.1.45
   2,3,5-Trichlorodienelactone + H2O → 2,3,5-Trichloromaleylacetate + H+  (cytosol)
   Genes: llu:AKJ09_01258

5. Protoanemonin lactonohydrolase, EC 3.1.1.45
   Protoanemonin + H2O ⇌ cis-Acetylacrylate + H+  (cytosol)
   Genes: llu:AKJ09_01258

6. Chloroacetic acid halidohydrolase, EC 3.8.1.2, 3.8.1.3
   Chloroacetic acid + H2O ⇌ H+ + Cl- + Glycolate  (cytosol)
   Genes: ton:TON_1169

Subsystem: Chlorocyclohexane and chlorobenzene degradation